Peptidoglycan biosynthesis in Levilactobacillus koreensis JCM 16448
Subsystem of Lactobacillus koreensis JCM 16448 (Tjmoutinho/Lactobacillus), a genome-scale metabolic model of Levilactobacillus koreensis JCM 16448. It holds 7 reactions and 5 genes.
The model file names no subsystems; reactions are grouped by the subsystem or pathway that their identifiers have in BiGG, VMH, KEGG or MetaCyc, so a group may be only a fragment of its pathway.

reaction | equation | compartment | EC | gene rule | PMID
UDP-N-acetylmuramoyl-L-alanyl-D-glutamate:L-lysine gamma-ligase (ADP-forming) | ATP + L-Lysine + UDP-N-acetylmuramoyl-L-alanyl-D-glutamate <-> ADP + Phosphate + H+ + UDP-N-acetylmuramoyl-L-alanyl-D-glutamyl-L-lysine | cytosol | 6.3.2.7 | 1423819_._3_._peg_._64 | -
Undecaprenyl-diphosphate phosphohydrolase | H2O + Bactoprenyl diphosphate -> Phosphate + 2 H+ + Undecaprenylphosphate | cytosol | 3.6.1.27 | 1423819_._3_._peg_._787 | -
UDPMurAc(oyl-L-Ala-D-gamma-Glu-L-Lys-D-Ala-D-Ala):undecaprenyl-phosphate phospho-N-acetylmuramoyl-pentapeptide-transferase | Undecaprenylphosphate + UDPMurAc(oyl-L-Ala-D-gamma-Glu-L-Lys-D-Ala-D-Ala) <-> UMP + MurAc(oyl-L-Ala-D-gamma-Glu-L-Lys-D-Ala-D-Ala)-diphospho- undecaprenol | cytosol | 2.7.8.13 | 1423819_._3_._peg_._988 | -
UDP-N-acetylmuramoyl-L-alanyl-gamma-D-glutamyl-meso-2,6-diaminopimeloyl-D-alanyl-D-alanine:undecaprenyl-phosphate phospho-N-acetylmuramoyl-pentapeptide-transferase | Undecaprenylphosphate + UDP-N-acetylmuramoyl-L-alanyl-D-glutamyl-6-carboxy-L-lysyl-D-alanyl- D-alanine <-> UMP + Undecaprenyl-diphospho-N-acetylmuramoyl-L-alanyl-D-glutamyl-meso-2-6-diaminopimeloyl-D-alanyl-D-alanine | cytosol | 2.7.8.13 | 1423819_._3_._peg_._988 | -
UDP-N-acetyl-D-glucosamine:undecaprenyl-diphospho-N-acetylmuramoyl-L-alanyl-gamma-D-glutamyl-meso-2,6-diaminopimeloyl-D-alanyl-D-alanine 4-beta-N-acetylglucosaminlytransferase | UDP-N-acetylglucosamine + Undecaprenyl-diphospho-N-acetylmuramoyl-L-alanyl-D-glutamyl-meso-2-6-diaminopimeloyl-D-alanyl-D-alanine <-> UDP + Undecaprenyl-diphospho-N-acetylmuramoyl--N-acetylglucosamine-L-ala-D-glu-meso-2-6-diaminopimeloyl-D-ala-D-ala | cytosol | 2.4.1.227 | 1423819_._3_._peg_._986 | -
UDP-N-acetyl-D-glucosamine:N-acetyl-alpha-D-muramyl(oyl-L-Ala-gamma-D-Glu-L-Lys-D-Ala-D-Ala)-diphosphoundecaprenol 4-beta-N-acetylglucosaminlytransferase | UDP-N-acetylglucosamine + MurAc(oyl-L-Ala-D-gamma-Glu-L-Lys-D-Ala-D-Ala)-diphospho- undecaprenol <-> UDP + Undecaprenyl-diphospho-N-acetylmuramoyl-(N-acetylglucosamine)-L-alanyl-gamma-D-glutamyl-L-lysyl-D-alanyl-D-alanine | cytosol | 2.4.1.227 | 1423819_._3_._peg_._986 | -
Undecaprenyl-diphospho-N-acetylmuramoyl-(N-acetylglucosamine)-L-alanyl-gamma-D-glutamyl-L-lysyl-D-alanyl-D-alanine:ammonia ligase (ADP-forming) | ATP + NH3 + Undecaprenyl-diphospho-N-acetylmuramoyl-(N-acetylglucosamine)-L-alanyl-gamma-D-glutamyl-L-lysyl-D-alanyl-D-alanine -> ADP + Phosphate + H+ + Undecaprenyl-diphospho-N-acetylmuramoyl-(N-acetylglucosamine)-L-alanyl-D-isoglutaminyl-L-lysyl-D-alanyl-D-alanine | cytosol | 6.3.5.- | 1423819_._3_._peg_._75 | -